A KEGG organism pathway
Organism: Chlamydia trachomatis E/SotonE8 (Prokaryotes > Bacteria > Chlamydiota > Chlamydia)
Derived from the reference map by orthology, which does not show that the pathway is active here.

[Reactions]
* Malonyl-CoA + Acyl-carrier protein => Malonyl-[acyl-carrier protein]. Malonyl-CoA + Acyl-carrier protein <=> CoA + Malonyl-[acyl-carrier protein] (R01626, EC 2.3.1.39). Catalysed by [acyl-carrier-protein] S-malonyltransferase: SOTONE8_00252.
* Apo-[acyl-carrier protein] => Acyl-carrier protein. CoA + Apo-[acyl-carrier protein] <=> Adenosine 3',5'-bisphosphate + Acyl-carrier protein (R01625, EC 2.7.8.7). Catalysed by holo-[acyl-carrier protein] synthase: SOTONE8_00102.

[Other genes on the map]
* SOTONE8_00250: acyl carrier protein [K02078]

The pathway described above: Mycolic acid biosynthesis - Chlamydia trachomatis E/SotonE8
KEGG pathway ctrs00074
Class: Metabolism > Lipid metabolism
